Sphingolipid metabolism in Salmonella enterica subsp enterica serovar Enteritidis str 648901 16 16
Subsystem of AGORA2 Salmonella enterica subsp enterica serovar Enteritidis str 648901 16 16, a genome-scale metabolic model of Salmonella enterica subsp enterica serovar Enteritidis str 648901 16 16, version 2.01. It holds 8 reactions and 7 genes.

1. N-Acetyl-D-galactosaminyl-(N-acetylneuraminyl)-D-galactosyl-D-glucosylceramide Hydrolase (AGAGGCERH)
   N-Acetyl-D-galactosaminyl-1,4-beta-N-acetylneuraminyl-2,3-alpha-D- galactosyl-1,4-beta-D-glucosylceramide + H2O <=> N-acetylneuraminate + GA2  (cytosol)
   Genes: WP_001724762.1 or SEEE1616_RS30045

2. (N-Acetylneuraminyl)-D-galactosyl-D-glucosylceramide hydrolase (DGALGCH)
   beta-D-Galactosyl-1,4-beta-D-glucosylceramide + N-acetylneuraminate <=> alpha-N-acetylneuraminosyl-(2->3)-beta-D-galactosyl-(1->4)-beta-D-glucosylceramide(1-) + H2O  (cytosol)
   Genes: WP_001724762.1 or SEEE1616_RS30045

3. Sialidase, Cytosol (Neu2) (NEU21)
   N-acetylneuraminosyl-D-galactosyl-N-acetyl-D-galactosaminyl-(N-acetylneuraminosyl)-D-galactosyl-D-glucosylceramide dianion + H2O => N-acetylneuraminate + ganglioside GM1  (cytosol)
   Genes: WP_001724762.1 or SEEE1616_RS30045

4. Serine C-Palmitoyltransferase (SERPT), EC 2.3.1.50
   H+ + Palmitoyl-CoA (n-C16:0CoA) + L-serine => (2S)-1-hydroxy-3-oxooctadecan-2-aminium + CO2 + CoA  (cytosol)
   Genes: WP_000149710.1
   KEGG R01281; MetaNetX MNXR104347

5. S-Adenosyl-L-Methionine:Methylethanolamine Phosphate N-Methyltransferase (r0788), EC 2.1.1.103
   N-methylethanolaminium phosphate(1-) + S-Adenosyl-L-methionine <=> Phosphodimethylethanolamine + S-Adenosyl-L-homocysteine + 2 H+  (cytosol)
   Genes: WP_000138962.1
   KEGG R06868; MetaNetX MNXR105385

6. S-Adenosyl-L-Methionine:Phosphodimethylethanolamine N-Methyltransferase (r0789), EC 2.1.1.103
   Phosphodimethylethanolamine + S-Adenosyl-L-methionine <=> S-Adenosyl-L-homocysteine + choline phosphate(1-)  (cytosol)
   Genes: WP_000138962.1
   KEGG R06869; MetaNetX MNXR105386

7. Sphingomyelin Phosphodiesterase (HMR_0795), EC 3.1.4.12
   H2O + sphingomyelin betaine => choline phosphate(1-) + N-acylsphingosine + H+  (cytosol)
   Genes: WP_000589389.1 or SEEE1616_RS45395

8. Sphingomyelin Synthase (Homo Sapiens) (SMS)
   N-acylsphingosine + Phosphatidylcholine => diglyceride + sphingomyelin betaine  (cytosol)
   Genes: WP_000458887.1
   MetaNetX MNXR104453